A KEGG organism pathway
Organism: Providencia heimbachae (Prokaryotes > Bacteria > Enterobacteria > Providencia)
The steps and any description are KEGG's general ones. This genome's genes are matched to them by orthology.

Reaction sequence 1:
Step 1: Acetyl-[acyl-carrier protein] + Malonyl-[acyl-carrier protein] => Acetoacetyl-[acp]. Acetyl-[acyl-carrier protein] + Malonyl-[acyl-carrier protein] <=> Acetoacetyl-[acp] + CO2 + Acyl-carrier protein (R04355, EC 2.3.1.179, 2.3.1.41). Catalysed by 3-oxoacyl-[acyl-carrier-protein] synthase I: fabB (NCTC12003_01521); 3-oxoacyl-[acyl-carrier-protein] synthase II: fabF_1 (NCTC12003_01666), fabF_2 (NCTC12003_03376).
Step 2: Acetoacetyl-[acp] => (3R)-3-Hydroxybutanoyl-[acyl-carrier protein]. (3R)-3-Hydroxybutanoyl-[acyl-carrier protein] + NADP+ <=> Acetoacetyl-[acp] + NADPH + H+ (R04533, EC 1.1.1.100). Catalysed by 3-oxoacyl-[acyl-carrier protein] reductase: fabG_2 (NCTC12003_01664), fabG_3 (NCTC12003_01688), fabG_5 (NCTC12003_03373).
Step 3: (3R)-3-Hydroxybutanoyl-[acyl-carrier protein] => But-2-enoyl-[acyl-carrier protein]. (3R)-3-Hydroxybutanoyl-[acyl-carrier protein] <=> But-2-enoyl-[acyl-carrier protein] + H2O (R04428, EC 4.2.1.59). Catalysed by 3-hydroxyacyl-[acyl-carrier protein] dehydratase / trans-2-decenoyl-[acyl-carrier protein] isomerase: fabA (NCTC12003_02722); 3-hydroxyacyl-[acyl-carrier-protein] dehydratase: fabZ (NCTC12003_03045).
Step 4: But-2-enoyl-[acyl-carrier protein] => Butyryl-[acp]. Butyryl-[acp] + NAD+ <=> But-2-enoyl-[acyl-carrier protein] + NADH + H+ (R04429, EC 1.3.1.9). Catalysed by enoyl-[acyl-carrier protein] reductase / trans-2-enoyl-CoA reductase (NAD+): NCTC12003_02424.
Step 5: Butyryl-[acp] + Malonyl-[acyl-carrier protein] => 3-Oxohexanoyl-[acp]. Butyryl-[acp] + Malonyl-[acyl-carrier protein] <=> 3-Oxohexanoyl-[acp] + CO2 + Acyl-carrier protein (R04952, EC 2.3.1.179, 2.3.1.41). Catalysed by 3-oxoacyl-[acyl-carrier-protein] synthase I: fabB; 3-oxoacyl-[acyl-carrier-protein] synthase II: fabF_1, fabF_2.
Step 6: 3-Oxohexanoyl-[acp] => (3R)-3-Hydroxyhexanoyl-[acyl-carrier protein]. (3R)-3-Hydroxyhexanoyl-[acyl-carrier protein] + NADP+ <=> 3-Oxohexanoyl-[acp] + NADPH + H+ (R04953, EC 1.1.1.100). Catalysed by 3-oxoacyl-[acyl-carrier protein] reductase: fabG_2, fabG_3, fabG_5.
Step 7: (3R)-3-Hydroxyhexanoyl-[acyl-carrier protein] => trans-Hex-2-enoyl-[acp]. (3R)-3-Hydroxyhexanoyl-[acyl-carrier protein] <=> trans-Hex-2-enoyl-[acp] + H2O (R04954, EC 4.2.1.59). Catalysed by 3-hydroxyacyl-[acyl-carrier protein] dehydratase / trans-2-decenoyl-[acyl-carrier protein] isomerase: fabA; 3-hydroxyacyl-[acyl-carrier-protein] dehydratase: fabZ.
Step 8: trans-Hex-2-enoyl-[acp] => Hexanoyl-[acp]. Hexanoyl-[acp] + NAD+ <=> trans-Hex-2-enoyl-[acp] + NADH + H+ (R04955, EC 1.3.1.9). Catalysed by enoyl-[acyl-carrier protein] reductase / trans-2-enoyl-CoA reductase (NAD+): NCTC12003_02424.
Step 9: Hexanoyl-[acp] + Malonyl-[acyl-carrier protein] => 3-Oxooctanoyl-[acp]. Hexanoyl-[acp] + Malonyl-[acyl-carrier protein] <=> 3-Oxooctanoyl-[acp] + CO2 + Acyl-carrier protein (R04957, EC 2.3.1.179, 2.3.1.41). Catalysed by 3-oxoacyl-[acyl-carrier-protein] synthase I: fabB; 3-oxoacyl-[acyl-carrier-protein] synthase II: fabF_1, fabF_2.
Step 10: 3-Oxooctanoyl-[acp] => (3R)-3-Hydroxyoctanoyl-[acyl-carrier protein]. (3R)-3-Hydroxyoctanoyl-[acyl-carrier protein] + NADP+ <=> 3-Oxooctanoyl-[acp] + NADPH + H+ (R04536, EC 1.1.1.100). Catalysed by 3-oxoacyl-[acyl-carrier protein] reductase: fabG_2, fabG_3, fabG_5.
Step 11: (3R)-3-Hydroxyoctanoyl-[acyl-carrier protein] => trans-Oct-2-enoyl-[acp]. (3R)-3-Hydroxyoctanoyl-[acyl-carrier protein] <=> trans-Oct-2-enoyl-[acp] + H2O (R04537, EC 4.2.1.59). Catalysed by 3-hydroxyacyl-[acyl-carrier protein] dehydratase / trans-2-decenoyl-[acyl-carrier protein] isomerase: fabA; 3-hydroxyacyl-[acyl-carrier-protein] dehydratase: fabZ.
Step 12: trans-Oct-2-enoyl-[acp] => Octanoyl-[acp]. Octanoyl-[acp] + NAD+ <=> trans-Oct-2-enoyl-[acp] + NADH + H+ (R04958, EC 1.3.1.9). Catalysed by enoyl-[acyl-carrier protein] reductase / trans-2-enoyl-CoA reductase (NAD+): NCTC12003_02424.
Step 13: Octanoyl-[acp] + Malonyl-[acyl-carrier protein] => 3-Oxodecanoyl-[acp]. Octanoyl-[acp] + Malonyl-[acyl-carrier protein] <=> 3-Oxodecanoyl-[acp] + CO2 + Acyl-carrier protein (R04960, EC 2.3.1.179, 2.3.1.41). Catalysed by 3-oxoacyl-[acyl-carrier-protein] synthase I: fabB; 3-oxoacyl-[acyl-carrier-protein] synthase II: fabF_1, fabF_2.
Step 14: 3-Oxodecanoyl-[acp] => (3R)-3-Hydroxydecanoyl-[acyl-carrier protein]. (3R)-3-Hydroxydecanoyl-[acyl-carrier protein] + NADP+ <=> 3-Oxodecanoyl-[acp] + NADPH (R04534, EC 1.1.1.100). Catalysed by 3-oxoacyl-[acyl-carrier protein] reductase: fabG_2, fabG_3, fabG_5.
Step 15: (3R)-3-Hydroxydecanoyl-[acyl-carrier protein] => trans-Dec-2-enoyl-[acp]. (3R)-3-Hydroxydecanoyl-[acyl-carrier protein] <=> trans-Dec-2-enoyl-[acp] + H2O (R04535, EC 4.2.1.59). Catalysed by 3-hydroxyacyl-[acyl-carrier protein] dehydratase / trans-2-decenoyl-[acyl-carrier protein] isomerase: fabA; 3-hydroxyacyl-[acyl-carrier-protein] dehydratase: fabZ.
Step 16: trans-Dec-2-enoyl-[acp] => Decanoyl-[acp]. Decanoyl-[acp] + NAD+ <=> trans-Dec-2-enoyl-[acp] + NADH + H+ (R04961, EC 1.3.1.9). Catalysed by enoyl-[acyl-carrier protein] reductase / trans-2-enoyl-CoA reductase (NAD+): NCTC12003_02424.
Step 17: Decanoyl-[acp] + Malonyl-[acyl-carrier protein] => 3-Oxododecanoyl-[acp]. Decanoyl-[acp] + Malonyl-[acyl-carrier protein] <=> 3-Oxododecanoyl-[acp] + CO2 + Acyl-carrier protein (R04963, EC 2.3.1.179, 2.3.1.41). Catalysed by 3-oxoacyl-[acyl-carrier-protein] synthase I: fabB; 3-oxoacyl-[acyl-carrier-protein] synthase II: fabF_1, fabF_2.
Step 18: 3-Oxododecanoyl-[acp] => (3R)-3-Hydroxydodecanoyl-[acyl-carrier protein]. (3R)-3-Hydroxydodecanoyl-[acyl-carrier protein] + NADP+ <=> 3-Oxododecanoyl-[acp] + NADPH + H+ (R04964, EC 1.1.1.100). Catalysed by 3-oxoacyl-[acyl-carrier protein] reductase: fabG_2, fabG_3, fabG_5.
Step 19: (3R)-3-Hydroxydodecanoyl-[acyl-carrier protein] => trans-Dodec-2-enoyl-[acp]. (3R)-3-Hydroxydodecanoyl-[acyl-carrier protein] <=> trans-Dodec-2-enoyl-[acp] + H2O (R04965, EC 4.2.1.59). Catalysed by 3-hydroxyacyl-[acyl-carrier protein] dehydratase / trans-2-decenoyl-[acyl-carrier protein] isomerase: fabA; 3-hydroxyacyl-[acyl-carrier-protein] dehydratase: fabZ.
Step 20: trans-Dodec-2-enoyl-[acp] => Dodecanoyl-[acyl-carrier protein]. Dodecanoyl-[acyl-carrier protein] + NAD+ <=> trans-Dodec-2-enoyl-[acp] + NADH + H+ (R04724, EC 1.3.1.9). Catalysed by enoyl-[acyl-carrier protein] reductase / trans-2-enoyl-CoA reductase (NAD+): NCTC12003_02424.
Step 21: Dodecanoyl-[acyl-carrier protein] + Malonyl-[acyl-carrier protein] => 3-Oxotetradecanoyl-[acp]. Dodecanoyl-[acyl-carrier protein] + Malonyl-[acyl-carrier protein] <=> 3-Oxotetradecanoyl-[acp] + CO2 + Acyl-carrier protein (R04726, EC 2.3.1.179, 2.3.1.41). Catalysed by 3-oxoacyl-[acyl-carrier-protein] synthase I: fabB; 3-oxoacyl-[acyl-carrier-protein] synthase II: fabF_1, fabF_2.
Step 22: 3-Oxotetradecanoyl-[acp] => (3R)-3-Hydroxytetradecanoyl-[acyl-carrier protein]. (3R)-3-Hydroxytetradecanoyl-[acyl-carrier protein] + NADP+ <=> 3-Oxotetradecanoyl-[acp] + NADPH + H+ (R04566, EC 1.1.1.100). Catalysed by 3-oxoacyl-[acyl-carrier protein] reductase: fabG_2, fabG_3, fabG_5.
Step 23: (3R)-3-Hydroxytetradecanoyl-[acyl-carrier protein] => trans-Tetradec-2-enoyl-[acp]. (3R)-3-Hydroxytetradecanoyl-[acyl-carrier protein] <=> trans-Tetradec-2-enoyl-[acp] + H2O (R04568, EC 4.2.1.59). Catalysed by 3-hydroxyacyl-[acyl-carrier protein] dehydratase / trans-2-decenoyl-[acyl-carrier protein] isomerase: fabA; 3-hydroxyacyl-[acyl-carrier-protein] dehydratase: fabZ.
Step 24: trans-Tetradec-2-enoyl-[acp] => Tetradecanoyl-[acp]. Tetradecanoyl-[acp] + NAD+ <=> trans-Tetradec-2-enoyl-[acp] + NADH + H+ (R04966, EC 1.3.1.9). Catalysed by enoyl-[acyl-carrier protein] reductase / trans-2-enoyl-CoA reductase (NAD+): NCTC12003_02424.
Step 25: Tetradecanoyl-[acp] + Malonyl-[acyl-carrier protein] => 3-Oxohexadecanoyl-[acp]. Tetradecanoyl-[acp] + Malonyl-[acyl-carrier protein] <=> 3-Oxohexadecanoyl-[acp] + CO2 + Acyl-carrier protein (R04968, EC 2.3.1.179, 2.3.1.41). Catalysed by 3-oxoacyl-[acyl-carrier-protein] synthase I: fabB; 3-oxoacyl-[acyl-carrier-protein] synthase II: fabF_1, fabF_2.
Step 26: 3-Oxohexadecanoyl-[acp] => (3R)-3-Hydroxypalmitoyl-[acyl-carrier protein]. (3R)-3-Hydroxypalmitoyl-[acyl-carrier protein] + NADP+ <=> 3-Oxohexadecanoyl-[acp] + NADPH + H+ (R04543, EC 1.1.1.100). Catalysed by 3-oxoacyl-[acyl-carrier protein] reductase: fabG_2, fabG_3, fabG_5.
Step 27: (3R)-3-Hydroxypalmitoyl-[acyl-carrier protein] => trans-Hexadec-2-enoyl-[acp]. (3R)-3-Hydroxypalmitoyl-[acyl-carrier protein] <=> trans-Hexadec-2-enoyl-[acp] + H2O (R04544, EC 4.2.1.59). Catalysed by 3-hydroxyacyl-[acyl-carrier protein] dehydratase / trans-2-decenoyl-[acyl-carrier protein] isomerase: fabA; 3-hydroxyacyl-[acyl-carrier-protein] dehydratase: fabZ.
Step 28: trans-Hexadec-2-enoyl-[acp] => Hexadecanoyl-[acp]. Hexadecanoyl-[acp] + NAD+ <=> trans-Hexadec-2-enoyl-[acp] + NADH + H+ (R04969, EC 1.3.1.9). Catalysed by enoyl-[acyl-carrier protein] reductase / trans-2-enoyl-CoA reductase (NAD+): NCTC12003_02424.

Reaction sequence 2 (genes listed for only part of it):
Step 1: Palmitoyl-CoA => trans-Hexadec-2-enoyl-CoA. Reaction R01279. No gene is listed for this step.
Step 2: trans-Hexadec-2-enoyl-CoA <=> (S)-3-Hydroxyhexadecanoyl-CoA. (S)-3-Hydroxyhexadecanoyl-CoA <=> trans-Hexadec-2-enoyl-CoA + H2O (R04738, EC 4.2.1.17). Catalysed by enoyl-CoA hydratase: echA8_2 (NCTC12003_00250); 3-hydroxyacyl-CoA dehydrogenase / enoyl-CoA hydratase / 3-hydroxybutyryl-CoA epimerase: fadJ (NCTC12003_01506); 3-hydroxyacyl-CoA dehydrogenase / enoyl-CoA hydratase / 3-hydroxybutyryl-CoA epimerase / enoyl-CoA isomerase: fadB (NCTC12003_00591).
Step 3: (S)-3-Hydroxyhexadecanoyl-CoA <=> 3-Oxopalmitoyl-CoA. (S)-3-Hydroxyhexadecanoyl-CoA + NAD+ <=> 3-Oxopalmitoyl-CoA + NADH + H+ (R04737, EC 1.1.1.35). Catalysed by 3-hydroxyacyl-CoA dehydrogenase / enoyl-CoA hydratase / 3-hydroxybutyryl-CoA epimerase: fadJ; 3-hydroxyacyl-CoA dehydrogenase / enoyl-CoA hydratase / 3-hydroxybutyryl-CoA epimerase / enoyl-CoA isomerase: fadB.
Step 4: 3-Oxopalmitoyl-CoA <=> Tetradecanoyl-CoA + Acetyl-CoA. Tetradecanoyl-CoA + Acetyl-CoA <=> CoA + 3-Oxopalmitoyl-CoA (R03991, EC 2.3.1.16). Catalysed by acetyl-CoA acyltransferase: fadA (NCTC12003_00590), fadI (NCTC12003_01505).
Step 5: Tetradecanoyl-CoA => trans-Tetradec-2-enoyl-CoA. Reaction R03990. No gene is listed for this step.
Step 6: trans-Tetradec-2-enoyl-CoA <=> (S)-3-Hydroxytetradecanoyl-CoA. (S)-3-Hydroxytetradecanoyl-CoA <=> trans-Tetradec-2-enoyl-CoA + H2O (R04740, EC 4.2.1.17). Catalysed by enoyl-CoA hydratase: echA8_2; 3-hydroxyacyl-CoA dehydrogenase / enoyl-CoA hydratase / 3-hydroxybutyryl-CoA epimerase: fadJ; 3-hydroxyacyl-CoA dehydrogenase / enoyl-CoA hydratase / 3-hydroxybutyryl-CoA epimerase / enoyl-CoA isomerase: fadB.
Step 7: (S)-3-Hydroxytetradecanoyl-CoA <=> 3-Oxotetradecanoyl-CoA. (S)-3-Hydroxytetradecanoyl-CoA + NAD+ <=> 3-Oxotetradecanoyl-CoA + NADH (R04739, EC 1.1.1.35). Catalysed by 3-hydroxyacyl-CoA dehydrogenase / enoyl-CoA hydratase / 3-hydroxybutyryl-CoA epimerase: fadJ; 3-hydroxyacyl-CoA dehydrogenase / enoyl-CoA hydratase / 3-hydroxybutyryl-CoA epimerase / enoyl-CoA isomerase: fadB.
Step 8: 3-Oxotetradecanoyl-CoA <=> Lauroyl-CoA + Acetyl-CoA. Lauroyl-CoA + Acetyl-CoA <=> CoA + 3-Oxotetradecanoyl-CoA (R03858, EC 2.3.1.16). Catalysed by acetyl-CoA acyltransferase: fadA, fadI.
Step 9: Lauroyl-CoA => 2-trans-Dodecenoyl-CoA. Reaction R03857. No gene is listed for this step.
Step 10: 2-trans-Dodecenoyl-CoA <=> (S)-3-Hydroxydodecanoyl-CoA. (S)-3-Hydroxydodecanoyl-CoA <=> 2-trans-Dodecenoyl-CoA + H2O (R04170, EC 4.2.1.17). Catalysed by enoyl-CoA hydratase: echA8_2; 3-hydroxyacyl-CoA dehydrogenase / enoyl-CoA hydratase / 3-hydroxybutyryl-CoA epimerase: fadJ; 3-hydroxyacyl-CoA dehydrogenase / enoyl-CoA hydratase / 3-hydroxybutyryl-CoA epimerase / enoyl-CoA isomerase: fadB.
Step 11: (S)-3-Hydroxydodecanoyl-CoA <=> 3-Oxododecanoyl-CoA. (S)-3-Hydroxydodecanoyl-CoA + NAD+ <=> 3-Oxododecanoyl-CoA + NADH + H+ (R04741, EC 1.1.1.35). Catalysed by 3-hydroxyacyl-CoA dehydrogenase / enoyl-CoA hydratase / 3-hydroxybutyryl-CoA epimerase: fadJ; 3-hydroxyacyl-CoA dehydrogenase / enoyl-CoA hydratase / 3-hydroxybutyryl-CoA epimerase / enoyl-CoA isomerase: fadB.
Step 12: 3-Oxododecanoyl-CoA <=> Decanoyl-CoA + Acetyl-CoA. Decanoyl-CoA + Acetyl-CoA <=> CoA + 3-Oxododecanoyl-CoA (R04742, EC 2.3.1.16). Catalysed by acetyl-CoA acyltransferase: fadA, fadI.
Step 13: Decanoyl-CoA => trans-Dec-2-enoyl-CoA. Reaction R04754. No gene is listed for this step.
Step 14: trans-Dec-2-enoyl-CoA <=> (S)-Hydroxydecanoyl-CoA. (S)-Hydroxydecanoyl-CoA <=> trans-Dec-2-enoyl-CoA + H2O (R04744, EC 4.2.1.17). Catalysed by enoyl-CoA hydratase: echA8_2; 3-hydroxyacyl-CoA dehydrogenase / enoyl-CoA hydratase / 3-hydroxybutyryl-CoA epimerase: fadJ; 3-hydroxyacyl-CoA dehydrogenase / enoyl-CoA hydratase / 3-hydroxybutyryl-CoA epimerase / enoyl-CoA isomerase: fadB.
Step 15: (S)-Hydroxydecanoyl-CoA <=> 3-Oxodecanoyl-CoA. Reaction R04743. No gene is listed for this step.
Step 16: 3-Oxodecanoyl-CoA <=> Octanoyl-CoA + Acetyl-CoA. Octanoyl-CoA + Acetyl-CoA <=> CoA + 3-Oxodecanoyl-CoA (R03778, EC 2.3.1.16). Catalysed by acetyl-CoA acyltransferase: fadA, fadI.
Step 17: Octanoyl-CoA => trans-Oct-2-enoyl-CoA. Reaction R03777. No gene is listed for this step.
Step 18: trans-Oct-2-enoyl-CoA <=> (S)-3-Hydroxyoctanoyl-CoA. (S)-3-Hydroxyoctanoyl-CoA <=> trans-Oct-2-enoyl-CoA + H2O (R04746, EC 4.2.1.17). Catalysed by enoyl-CoA hydratase: echA8_2; 3-hydroxyacyl-CoA dehydrogenase / enoyl-CoA hydratase / 3-hydroxybutyryl-CoA epimerase: fadJ; 3-hydroxyacyl-CoA dehydrogenase / enoyl-CoA hydratase / 3-hydroxybutyryl-CoA epimerase / enoyl-CoA isomerase: fadB.
Step 19: (S)-3-Hydroxyoctanoyl-CoA <=> 3-Oxooctanoyl-CoA. (S)-3-Hydroxyoctanoyl-CoA + NAD+ <=> 3-Oxooctanoyl-CoA + NADH + H+ (R04745, EC 1.1.1.35). Catalysed by 3-hydroxyacyl-CoA dehydrogenase / enoyl-CoA hydratase / 3-hydroxybutyryl-CoA epimerase: fadJ; 3-hydroxyacyl-CoA dehydrogenase / enoyl-CoA hydratase / 3-hydroxybutyryl-CoA epimerase / enoyl-CoA isomerase: fadB.
Step 20: 3-Oxooctanoyl-CoA <=> Hexanoyl-CoA + Acetyl-CoA. Hexanoyl-CoA + Acetyl-CoA <=> CoA + 3-Oxooctanoyl-CoA (R04747, EC 2.3.1.16). Catalysed by acetyl-CoA acyltransferase: fadA, fadI.
Step 21: Hexanoyl-CoA => trans-Hex-2-enoyl-CoA. Reaction R04751. No gene is listed for this step.
Step 22: trans-Hex-2-enoyl-CoA <=> (S)-Hydroxyhexanoyl-CoA. (S)-Hydroxyhexanoyl-CoA <=> trans-Hex-2-enoyl-CoA + H2O (R04749, EC 4.2.1.17). Catalysed by enoyl-CoA hydratase: echA8_2; 3-hydroxyacyl-CoA dehydrogenase / enoyl-CoA hydratase / 3-hydroxybutyryl-CoA epimerase: fadJ; 3-hydroxyacyl-CoA dehydrogenase / enoyl-CoA hydratase / 3-hydroxybutyryl-CoA epimerase / enoyl-CoA isomerase: fadB.
Step 23: (S)-Hydroxyhexanoyl-CoA <=> 3-Oxohexanoyl-CoA. (S)-Hydroxyhexanoyl-CoA + NAD+ <=> 3-Oxohexanoyl-CoA + NADH + H+ (R04748, EC 1.1.1.35). Catalysed by 3-hydroxyacyl-CoA dehydrogenase / enoyl-CoA hydratase / 3-hydroxybutyryl-CoA epimerase: fadJ; 3-hydroxyacyl-CoA dehydrogenase / enoyl-CoA hydratase / 3-hydroxybutyryl-CoA epimerase / enoyl-CoA isomerase: fadB.
Step 24: 3-Oxohexanoyl-CoA <=> Butanoyl-CoA + Acetyl-CoA. Acetyl-CoA + Butanoyl-CoA <=> CoA + 3-Oxohexanoyl-CoA (R01177, EC 2.3.1.16). Catalysed by acetyl-CoA acyltransferase: fadA, fadI.
Step 25: Butanoyl-CoA <=> Crotonoyl-CoA. Reaction R01175. No gene is listed for this step.
Step 26: Crotonoyl-CoA <=> (S)-3-Hydroxybutanoyl-CoA. (S)-3-Hydroxybutanoyl-CoA <=> Crotonoyl-CoA + H2O (R03026, EC 4.2.1.17). Catalysed by enoyl-CoA hydratase: echA8_2; 3-hydroxyacyl-CoA dehydrogenase / enoyl-CoA hydratase / 3-hydroxybutyryl-CoA epimerase: fadJ; 3-hydroxyacyl-CoA dehydrogenase / enoyl-CoA hydratase / 3-hydroxybutyryl-CoA epimerase / enoyl-CoA isomerase: fadB.
Step 27: (S)-3-Hydroxybutanoyl-CoA <=> Acetoacetyl-CoA. (S)-3-Hydroxybutanoyl-CoA + NAD+ <=> Acetoacetyl-CoA + NADH + H+ (R01975, EC 1.1.1.35). Catalysed by 3-hydroxyacyl-CoA dehydrogenase / enoyl-CoA hydratase / 3-hydroxybutyryl-CoA epimerase: fadJ; 3-hydroxyacyl-CoA dehydrogenase / enoyl-CoA hydratase / 3-hydroxybutyryl-CoA epimerase / enoyl-CoA isomerase: fadB.
Step 28: Acetoacetyl-CoA <=> Acetyl-CoA. 2 Acetyl-CoA <=> CoA + Acetoacetyl-CoA (R00238, EC 2.3.1.16). Catalysed by acetyl-CoA acyltransferase: fadA, fadI.

Reaction sequence 3 (genes listed for only part of it):
Step 1: Acetyl-CoA => Malonyl-CoA. ATP + Acetyl-CoA + HCO3- <=> ADP + Orthophosphate + Malonyl-CoA (R00742, EC 6.4.1.2). Catalysed by acetyl-CoA carboxylase, biotin carboxylase subunit: accC_2 (NCTC12003_03260); acetyl-CoA carboxylase carboxyl transferase subunit alpha: accA_1 (NCTC12003_02097), accA_2 (NCTC12003_03040); acetyl-CoA carboxylase carboxyl transferase subunit beta: accD (NCTC12003_01534); acetyl-CoA carboxylase biotin carboxyl carrier protein: accB (NCTC12003_03259); acetyl-CoA/propionyl-CoA/long-chain acyl-CoA carboxylase, biotin carboxylase, biotin carboxyl carrier protein: accC_1 (NCTC12003_01599).
Step 2: Malonyl-CoA => Malonyl-[acyl-carrier protein]. Malonyl-CoA + Acyl-carrier protein <=> CoA + Malonyl-[acyl-carrier protein] (R01626, EC 2.3.1.39). Catalysed by [acyl-carrier-protein] S-malonyltransferase: fabD (NCTC12003_01663).
Step 3: From the substrate of step 1: Acetyl-CoA => Acetyl-[acyl-carrier protein]. Reaction R01624. No gene is listed for this step.
Step 4: Acetyl-[acyl-carrier protein] + Malonyl-[acyl-carrier protein] => Acetoacetyl-[acp]. Reaction R04355 (fabB, fabF_1, fabF_2), as in step 1 of reaction sequence 1.
  Alternative to steps 3-4: Acetyl-CoA + Malonyl-[acyl-carrier protein] => Acetoacetyl-[acp]. Acetyl-CoA + Malonyl-[acyl-carrier protein] <=> Acetoacetyl-[acp] + CoA + CO2 (R10707, EC 2.3.1.180). Catalysed by 3-oxoacyl-[acyl-carrier-protein] synthase III: fabH_1 (NCTC12003_01662), fabH_2 (NCTC12003_03446).

Further reactions:
  Hexadecanoic acid => Palmitoyl-CoA. ATP + Hexadecanoic acid + CoA <=> AMP + Palmitoyl-CoA + Diphosphate (R01280, EC 6.2.1.3). Catalysed by long-chain-fatty-acid---CoA ligase: NCTC12003_01233, fadD_2 (NCTC12003_02151).
  Hexadecanoyl-[acp] => 3-Oxostearoyl-[acp]. Hexadecanoyl-[acp] + Malonyl-[acyl-carrier protein] <=> 3-Oxostearoyl-[acp] + Acyl-carrier protein + CO2 (R07762, EC 2.3.1.179, 2.3.1.41). Catalysed by 3-oxoacyl-[acyl-carrier-protein] synthase I: fabB; 3-oxoacyl-[acyl-carrier-protein] synthase II: fabF_1, fabF_2.
  3-Oxostearoyl-[acp] => (3R)-3-Hydroxyoctadecanoyl-[acyl-carrier protein]. 3-Oxostearoyl-[acp] + NADPH + H+ <=> (3R)-3-Hydroxyoctadecanoyl-[acyl-carrier protein] + NADP+ (R07763, EC 1.1.1.100). Catalysed by 3-oxoacyl-[acyl-carrier protein] reductase: fabG_2, fabG_3, fabG_5.
  (3R)-3-Hydroxyoctadecanoyl-[acyl-carrier protein] => (2E)-Octadecenoyl-[acp]. (3R)-3-Hydroxyoctadecanoyl-[acyl-carrier protein] <=> (2E)-Octadecenoyl-[acp] + H2O (R07764, EC 2.3.1.-, 4.2.1.-). Catalysed by 3-hydroxyacyl-[acyl-carrier-protein] dehydratase: fabZ.

Name of this pathway: Fatty acid metabolism - Providencia heimbachae
KEGG pathway phei01212
Class: Pathway map

Modules complete in this genome:
  beta-Oxidation, acyl-CoA synthesis (M00086)
  Fatty acid biosynthesis, initiation (M00082)
  Fatty acid biosynthesis, elongation (M00083)
  beta-Oxidation (M00087)

Related pathways:
  Citrate cycle (TCA cycle)
